KBase model GCF_000019525.1: Glutathione metabolism
Organism: Shewanella woodyi ATCC 51908
5 reactions and 17 genes.
The model file names no subsystems; reactions are grouped by the subsystem or pathway that their identifiers have in BiGG, VMH, KEGG or MetaCyc, so a group may be only a fragment of its pathway.

1. gamma-L-Glutamyl-L-cysteine:glycine ligase (ADP-forming) (rxn00351_c0), EC 6.3.2.3
   ATP + Glycine + gamma-Glutamylcysteine → ADP + Phosphate + GSH + H+  (cytosol)
   Genes: SWOO_RS10725 and SWOO_RS21205 and SWOO_RS04660

2. glutathione gamma-glutamylaminopeptidase (rxn00350_c0), EC 2.3.2.2, 3.4.19.13
   H2O + GSH ⇌ L-Glutamate + Cys-Gly  (cytosol)
   Genes: SWOO_RS09895 and SWOO_RS05085

3. L-Glutamate:L-cysteine gamma-ligase (ADP-forming) (rxn00646_c0), EC 6.3.2.2
   ATP + L-Glutamate + L-Cysteine → ADP + Phosphate + H+ + gamma-Glutamylcysteine  (cytosol)
   Genes: SWOO_RS17110

4. L-cysteinylglycine dipeptidase (rxn00650_c0), EC 3.4.11.1, 3.4.11.2, 3.4.11.23
   H2O + Cys-Gly ⇌ Glycine + L-Cysteine  (cytosol)
   Genes: SWOO_RS16890 or (SWOO_RS05470 and SWOO_RS15455) or (SWOO_RS12190 and SWOO_RS10915 and SWOO_RS04905) or SWOO_RS18535 or SWOO_RS13835 or (SWOO_RS16430 and SWOO_RS19540) or SWOO_RS13835

5. glutathione:NADP+ oxidoreductase (rxn00086_c0), EC 1.6.4.2, 1.8.1.7
   NADP + 2 GSH ⇌ NADPH + H+ + Oxidized glutathione  (cytosol)
   Genes: SWOO_RS00635